Secondary Metabolites: Methylerythritol Phosphate and Polyisoprenoid Biosynthesis (SMP0449899)

Organism: Schlesneria paludicola DSM 18645
Category: Metabolite Pathway / Metabolic
Propagated by homology from SMP0000974

Description:
The biosynthesis of isoprenoids starts with a D-glyceraldehyde 3-phosphate interacting with a hydrogen ion through a 1-deoxyxylulose-5-phosphate synthase resulting in a carbon dioxide and 1-Deoxy-D-xylulose. The latter compound then interacts with a hydrogen ion through a NADPH driven 1-deoxy-D-xylulose 5-phosphate reductoisomerase resulting in a NADP and a 2-C-methyl-D-erythritol 4-phosphate. The latter compound then interacts with a cytidine triphosphate and a hydrogen ion through a 4-diphosphocytidyl-2C-methyl-D-erythritol synthase resulting in a pyrophosphate and a 4-(cytidine 5'-diphospho)-2-C-methyl-D-erythritol. The latter compound is then phosphorylated through an ATP driven 4-diphosphocytidyl-2-C-methylerythritol kinase resulting in a release of an ADP, a hydrogen ion and a 2-phospho-4-(cytidine 5'-diphospho)-2-C-methyl-D-erythritol. The latter compound then interacts with a 2C-methyl-D-erythritol 2,4-cyclodiphosphate synthase resulting in the release of a 2-C-methyl-D-erythritol-2,4-cyclodiphosphate resulting in the release of a cytidine monophosphate and 2-C-methyl-D-erythritol-2,4-cyclodiphosphate. The latter compound then interacts with a reduced flavodoxin through a 1-hydroxy-2-methyl-2-(E)-butenyl 4-diphosphate synthase resulting in the release of a water molecule, a hydrogen ion, an oxidized flavodoxin and a 1-hydroxy-2-methyl-2-(E)-butenyl 4-diphosphate. The compound 1-hydroxy-2-methyl-2-(E)-butenyl 4-diphosphate can interact with an NADPH,a hydrogen ion through a 1-hydroxy-2-methyl-2-(E)-butenyl 4-diphosphate reductase resulting in a NADP, a water molecule and either a Dimethylallylpyrophosphate or a Isopentenyl pyrophosphate. These two last compounds can be are isomers that can be produced through a isopentenyl diphosphate isomerase. Dimethylallylpyrophosphate interacts with the isopentenyl pyrophosphate through a geranyl diphosphate synthase / farnesyl diphosphate synthase resulting in a pyrophosphate and a geranyl--PP. The latter compound interacts with a Isopentenyl pyrophosphate through a geranyl diphosphate synthase / farnesyl diphosphate synthase resulting in the release of a pyrophosphate and a farnesyl pyrophosphate. The latter compound interacts with isopentenyl pyrophosphate either through a undecaprenyl diphosphate synthase resulting in a release of a pyrophosphate and a di-trans,octa-cis-undecaprenyl diphosphate or through a octaprenyl diphosphate synthase resulting in a pyrophosphate and an octaprenyl diphosphate